AGORA2 Sarcina nov ERR2221290: Inositol phosphate metabolism
Organism: Sarcina nov ERR2221290
7 reactions and 6 genes.

- myo-inositol + NAD+ => 2-Inosose + H+ + NADH in the cytosol. inositol 2 dehydrogenase (EC 1.1.1.18), encoded by ERR2221290.contigs.RAST.CDS.1887.
- 2-Inosose => D-2,3-Diketo 4-deoxy-epi-inositol + H2O in the cytosol. 2-Inosose dehydratase (EC 4.2.1.44), encoded by ERR2221290.contigs.RAST.CDS.1885.
- D-2,3-Diketo 4-deoxy-epi-inositol + H2O => 2-deoxy-5-keto-D-gluconic acid + H+ in the cytosol. D-2,3-Diketo 4-deoxy-epi-inositol dehydratase (EC 3.7.1), encoded by ERR2221290.contigs.RAST.CDS.1883.
- 5-Deoxy glucuronic acid <=> 2-deoxy-5-keto-D-gluconic acid in the cytosol. 5-deoxy-glucuronate isomerase (EC 5.3.1.-) (EC 5.3.1.30), encoded by ERR2221290.contigs.RAST.CDS.1882.
- ATP + 2-deoxy-5-keto-D-gluconic acid => ADP + 6-phosphonato-5-dehydro-2-deoxy-D-gluconate(3-) + H+ in the cytosol. 2-Deoxy-5-Keto-D-gluconate kinase (EC 2.7.1.92), encoded by ERR2221290.contigs.RAST.CDS.1881 and ERR2221290.contigs.RAST.CDS.1882.
- 6-phosphonato-5-dehydro-2-deoxy-D-gluconate(3-) => Dihydroxyacetone phosphate + 3-oxopropanoate in the cytosol. 2-Deoxy-5-keto-D-gluconate 6-phosphate aldolase (EC 4.1.2.29), encoded by ERR2221290.contigs.RAST.CDS.1880.
- D-2,3-Diketo 4-deoxy-epi-inositol + H2O => 5-Deoxy glucuronic acid + H+ in the cytosol. D-2,3-Dikety 4-deoxy-epi-inisitol dehydratase (EC 3.7.1.22), encoded by ERR2221290.contigs.RAST.CDS.1883.